A KEGG organism pathway
Organism: Sphingorhabdus sp. M41 (Prokaryotes > Bacteria > Alphaproteobacteria > Sphingorhabdus)
The steps and any description are KEGG's general ones. This genome's genes are matched to them by orthology.

Reaction sequence 1
(1) D-Fructose 6-phosphate => D-Glucosamine 6-phosphate. L-Glutamine + D-Fructose 6-phosphate <=> L-Glutamate + D-Glucosamine 6-phosphate (R00768, EC 2.6.1.16). Catalysed by glutamine---fructose-6-phosphate transaminase (isomerizing): AZE99_08335.
(2) D-Glucosamine 6-phosphate <=> alpha-D-Glucosamine 1-phosphate. alpha-D-Glucosamine 1-phosphate <=> D-Glucosamine 6-phosphate (R02060, EC 5.4.2.10). Catalysed by phosphoglucosamine mutase: AZE99_08800.
(3) alpha-D-Glucosamine 1-phosphate => N-Acetyl-alpha-D-glucosamine 1-phosphate. Acetyl-CoA + alpha-D-Glucosamine 1-phosphate <=> CoA + N-Acetyl-alpha-D-glucosamine 1-phosphate (R05332, EC 2.3.1.157). Catalysed by bifunctional UDP-N-acetylglucosamine pyrophosphorylase / glucosamine-1-phosphate N-acetyltransferase: glmU (AZE99_08355).
(4) N-Acetyl-alpha-D-glucosamine 1-phosphate => UDP-N-acetyl-alpha-D-glucosamine. UTP + N-Acetyl-alpha-D-glucosamine 1-phosphate <=> Diphosphate + UDP-N-acetyl-alpha-D-glucosamine (R00416, EC 2.7.7.23). Catalysed by bifunctional UDP-N-acetylglucosamine pyrophosphorylase / glucosamine-1-phosphate N-acetyltransferase: glmU.
(5) UDP-N-acetyl-alpha-D-glucosamine => UDP-N-acetyl-3-(1-carboxyvinyl)-D-glucosamine. Phosphoenolpyruvate + UDP-N-acetyl-alpha-D-glucosamine <=> UDP-N-acetyl-3-(1-carboxyvinyl)-D-glucosamine + Orthophosphate (R00660, EC 2.5.1.7). Catalysed by UDP-N-acetylglucosamine 1-carboxyvinyltransferase: AZE99_15070.
(6) UDP-N-acetyl-3-(1-carboxyvinyl)-D-glucosamine => UDP-N-acetylmuramate. UDP-N-acetylmuramate + NAD+ <=> UDP-N-acetyl-3-(1-carboxyvinyl)-D-glucosamine + NADH + H+ (R03191, EC 1.3.1.98). Catalysed by UDP-N-acetylmuramate dehydrogenase: AZE99_10670. Alternatively: UDP-N-acetylmuramate + NADP+ <=> UDP-N-acetyl-3-(1-carboxyvinyl)-D-glucosamine + NADPH + H+ (R03192, EC 1.3.1.98). Catalysed by UDP-N-acetylmuramate dehydrogenase: AZE99_10670.

Reaction sequence 2
(1) D-Fructose 6-phosphate <=> D-Mannose 6-phosphate. D-Mannose 6-phosphate <=> D-Fructose 6-phosphate (R00772, EC 5.3.1.8). Catalysed by mannose-6-phosphate isomerase: AZE99_09865.
(2) D-Mannose 6-phosphate <=> D-Mannose 1-phosphate (R01818, EC 5.4.2.8). Catalysed by phosphomannomutase: AZE99_00290.
(3) D-Mannose 1-phosphate <=> GDP-mannose. GTP + D-Mannose 1-phosphate <=> Diphosphate + GDP-mannose (R00885, EC 2.7.7.13). Catalysed by mannose-1-phosphate guanylyltransferase: AZE99_09870, AZE99_15275.

Reaction sequence 3
(1) UDP-glucose => UDP-glucuronate. UDP-glucose + H2O + 2 NAD+ <=> UDP-glucuronate + 2 NADH + 2 H+ (R00286, EC 1.1.1.22). Catalysed by UDPglucose 6-dehydrogenase: AZE99_09860.
(2) UDP-glucuronate <=> UDP-D-galacturonate (R01385, EC 5.1.3.6). Catalysed by UDP-glucuronate 4-epimerase: AZE99_15775.

Reaction sequence 4 (genes listed for only part of it)
(1) 1,6-Anhydro-N-acetyl-beta-muramate => N-Acetylmuramic acid 6-phosphate. Reaction R12755. No gene is listed for this step.
(2) N-Acetylmuramic acid 6-phosphate => N-Acetylmuramate. Reaction R11785. No gene is listed for this step.
(3) N-Acetylmuramate => N-Acetylmuramic acid alpha-1-phosphate. N-Acetylmuramate + ATP <=> N-Acetylmuramic acid alpha-1-phosphate + ADP (R11024, EC 2.7.1.221). Catalysed by N-acetylmuramate 1-kinase: AZE99_06360.
(4) N-Acetylmuramic acid alpha-1-phosphate => UDP-N-acetylmuramate. N-Acetylmuramic acid alpha-1-phosphate + UTP <=> UDP-N-acetylmuramate + Diphosphate (R11025, EC 2.7.7.99). Catalysed by N-acetyl-alpha-D-muramate 1-phosphate uridylyltransferase: AZE99_06365.

Further reactions
D-Glucose 1-phosphate <=> UDP-glucose. UTP + D-Glucose 1-phosphate <=> Diphosphate + UDP-glucose (R00289, EC 2.7.7.9). Catalysed by UTP--glucose-1-phosphate uridylyltransferase: AZE99_01765.
UDP-glucose <=> UDP-alpha-D-galactose (R00291, EC 5.1.3.2). Catalysed by UDP-glucose 4-epimerase: AZE99_01050.
UDP-N-acetyl-alpha-D-glucosamine <=> UDP-N-acetyl-D-mannosamine (R00420, EC 5.1.3.14). Catalysed by UDP-N-acetylglucosamine 2-epimerase (non-hydrolysing): AZE99_09880.
N-Acetyl-D-glucosamine => N-Acetyl-alpha-D-glucosamine 1-phosphate. N-Acetyl-D-glucosamine + ATP <=> N-Acetyl-alpha-D-glucosamine 1-phosphate + ADP (R08968, EC 2.7.1.162, 2.7.1.-). Catalysed by N-acetylmuramate 1-kinase: AZE99_06360.
Chitobiose => N-Acetyl-D-glucosamine. Chitobiose + H2O <=> 2 N-Acetyl-D-glucosamine (R00022, EC 3.2.1.52). Catalysed by beta-N-acetylhexosaminidase: AZE99_10795.
alpha-D-Glucose 6-phosphate <=> beta-D-Fructose 6-phosphate (R02740, EC 5.3.1.9). Catalysed by glucose-6-phosphate isomerase: AZE99_07690.
alpha-D-Glucose 6-phosphate <=> D-Fructose 6-phosphate (R13199, EC 5.3.1.9). Catalysed by glucose-6-phosphate isomerase: AZE99_07690.
D-Mannose => D-Mannose 6-phosphate. Protein N(pi)-phospho-L-histidine + D-Mannose <=> Protein histidine + D-Mannose 6-phosphate (R02630, EC 2.7.1.191). Catalysed by mannose PTS system EIIA component: AZE99_06910.

Other genes on the map
AZE99_09885: UDP-N-acetyl-D-mannosaminuronic acid dehydrogenase [K02472; EC 1.1.1.336]
AZE99_15315: UDP-glucose 4-epimerase [K15894; EC 4.2.1.115]

Name of this pathway: Amino sugar and nucleotide sugar metabolism - Sphingorhabdus sp. M41
KEGG pathway sphg00520
Class: Metabolism > Glycan biosynthesis and metabolism

Modules complete in this genome
UDP-GlcNAc biosynthesis, prokaryotes, Fru-6P => UDP-GlcNAc (M00909)
UDP-MurNAc biosynthesis, Fru-6P => UDP-MurNAc (M00995)
UDP-GlcA/GalA biosynthesis, UDP-Glc => UDP-GlcA => UDP-GalA (M00999)
GDP-Man biosynthesis, Fru-6P => GDP-Man (M01000)
